One subsystem of Magnetospirillum magneticum AMB-1 SEED model (ModelSEED/ProjectNotebooks), a genome-scale metabolic model of Paramagnetospirillum magneticum: 7 reactions and 10 genes.

1. Shikimate:NADP+ 5-oxidoreductase, EC 1.1.1.25
   NADP + Shikimate <-> NADPH + H+ + 3-Dehydroshikimate  (cytosol)
   Genes: peg.4090

2. Phosphoenolpyruvate:D-erythrose-4-phosphate, EC 2.5.1.54
   H2O + Phosphoenolpyruvate + D-Erythrose4-phosphate -> Phosphate + H+ + DAHP  (cytosol)
   Genes: (peg.1079) or (peg.3566)

3. 2-Dehydro-3-deoxy-D-arabino-heptonate 7-phosphate phosphate-lyase, EC 4.2.3.4
   DAHP -> Phosphate + H+ + 5-Dehydroquinate  (cytosol)
   Genes: (peg.131) or (peg.3520)

4. 3-Dehydroquinate hydro-lyase, EC 4.2.1.10
   5-Dehydroquinate -> H2O + 3-Dehydroshikimate  (cytosol)
   Genes: peg.2402

5. ATP:shikimate 3-phosphotransferase, EC 2.7.1.71
   ATP + Shikimate <-> ADP + 3-phosphoshikimate  (cytosol)
   Genes: (peg.166) or (peg.3521)

6. Phosphoenolpyruvate:3-phosphoshikimate, EC 2.5.1.19
   Phosphoenolpyruvate + 3-phosphoshikimate <-> Phosphate + H+ + 5-O--1-Carboxyvinyl-3-phosphoshikimate  (cytosol)
   Genes: peg.3832

7. 5-O-(1-Carboxyvinyl)-3-phosphoshikimate phosphate-lyase, EC 4.2.3.5
   5-O--1-Carboxyvinyl-3-phosphoshikimate -> Phosphate + H+ + Chorismate  (cytosol)
   Genes: peg.1417

Genes: peg.4090, peg.3832, peg.131, peg.3520, peg.2402, peg.1079, peg.3566, peg.1417, peg.166, peg.3521

Subsystem: Common Pathway For Synthesis of Aromatic Compounds (DAHP synthase to chorismate)